One subsystem of blankName (QuantitativeBiology/ai-hackathon-humangem), a genome-scale metabolic model of Homo sapiens: 1658 reactions (part 1 of 2).

Boundary reactions, extracellular, leaves the system: (3S)-phytanic acid; benzo[a]pyrene; naphthalene; aflatoxin B1; trichloroethene; bromobenzene; 7,12-dimethylbenz[a]anthracene; 4-(n-nitrosomethylamino)-1-(3-pyridyl)-1-butanone; 1-nitronaphthalene; 1,1-dichloroethylene; 1,2-dibromoethane; TAG-extraction; chylomicron; SMCFA-blood-pool; propanoate; butyrate; valeric acid; hexanoic acid; heptylic acid; octanoic acid; nonanoic acid; decanoic acid; undecylic acid; NEFA blood pool in; (3R)-phytanic acid; VLDL; HDL; LDL; chylomicron remnant; VLDL remnant; HDL remnant; LDL remnant; NEFA blood pool out; CO2; alanine; asparagine; cysteine; proline; aspartate; glutamate; NH3; urate; H+; glycerol; acetate; ornithine; sulfite; phospholipids extracellular pool; methylimidazoleacetic acid; 4-aminobutyrate; dopamine; noradrenaline; 5-hydroxy-L-tryptophan; adrenaline; D-aspartate; D-alanine; ethanol; 5-formyl-THF; PNP; lactose; H2S; 1-methylnicotinamide; thiamin-P; thiamin-PPP; heme; dihydroneopterin; biocytin; heparan sulfate proteoglycan; keratan sulfate I; keratan sulfate I, degradation product 1; keratan sulfate II (core 2-linked); keratan sulfate II (core 4-linked); chondroitin sulfate A (GalNAc4S-GlcA) proteoglycan; chondroitin sulfate B - dermatan sulfate (IdoA2S-GalNAc4S) proteoglycan; chondroitin sulfate C (GalNAc6S-GlcA) proteoglycan; chondroitin sulfate D (GlcNAc6S-GlcA2S) proteoglycan; chondroitin sulfate E (GalNAc4,6diS-GlcA) proteoglycan; hyaluronate; hyaluronan biosynthesis, precursor 1; de-Fuc form of PA6; PA6; n2m2nmasn; sialyl-Tn antigen; disialyl-T antigen; estradiol-17beta 3-glucuronide; LPL; sarcosine; acetoacetate; (R)-3-hydroxybutanoate; L-lactate; D-lactate; mannose; xylitol; fructose; galactose; ADP-ribose; nicotinate; retinol; iodide; nitrite; alpha-tocotrienol; gamma-tocotrienol; ITP; dITP; hemoglobin; ascorbate; hydrogen-cyanide; homoserine; lepidimoide; leukotriene F4; malonate; oxalate; chitin-component; glucosamine; selenate; 2-acetyl-1-alkyl-sn-glycero-3-phosphocholine; 1-organyl-2-lyso-sn-glycero-3-phosphocholine; citrulline; apoC-lys; D-xylose; glycophosphatidylinositol-(GPI)-anchored-protein-precursor; 10-formyl-THF; 10-formyl-THF-glu(5); 10-formyl-THF-glu(6); 10-formyl-THF-glu(7); fatty acid pool; 13-cis-retinoyl-glucuronide; 24R,25-dihyoxyvitamin D2; (24R)-24,25-dihydroxycalciol; 4-nitrocatechol; 25-hydroxyvitamin D2; calcidiol; 2-hydroxybutyrate; 2-methylcitrate; 3,4-dihydroxyphenylethyleneglycol; L-dopa; cGMP; L-3-amino-isobutanoate; D-3-amino-isobutanoate; 4-hydroxy-debrisoquine; 4-hydroxyphenylacetate; isocaproic-aldehyde; 4-hydroxy-tolbutamide; 4-nitrophenyl-sulfate; 4-pyridoxate; 5-alpha-dihydrotestosterone; 5alpha-dihydrotestosterone-glucuronide; 5alpha-dihydrotestosterone-sulfate; pentaglutamyl-folate(DHF); 5-hydroxy-omeprazole.
Boundary reactions, extracellular, leaves the system: 5-methyl-THF; pentaglutamyl-folate(THF); hexaglutamyl-folate(DHF); 6beta-hydroxytestosterone; hexaglutamyl-folate(THF); heptaglutamyl-folate(DHF); heptaglutamyl-folate(THF); L-arabitol; acetaldehyde; acetone; type III A glycolipid; type IIIAb; N-acetylglucosamine; acetylcholine; sialyl(1,3)-sialyl(2,6)-galactosylgloboside; sialyl(2,3)-sialyl(2,6)-galactosylgloboside; 3,8-LD1; disialylgalactosylgloboside; VI3NeuAc-nLc6Cer; adenine; adenosine; ADP; ADP-ribose-2-phosphate; etiocholan-3alpha-ol-17-one 3-glucuronide; 1-alkyl-2-lysoglycerol-3-phosphocholine; AKG; beta-alanine; aldosterone; AMP; androsterone; androsterone-glucuronide; antipyrine; alpha-pinene-oxide; (+)-alpha-pinene; 20alpha-hydroxy-4-pregnen-3-one; L-arabinose; bilirubin-bisglucuronoside; bilirubin-monoglucuronoside; bilirubin; cAMP; beta-carotene; (-)-trans-carveol; calcitroic acid; cys-gly; cholate; glycocholate; taurocholate; glycochenodeoxycholate; taurochenodeoxycholate; citrate; CMP; CO; coumarin; creatine; cytosine; cortisol; corticosterone; cytidine; deoxycytidine; deoxyadenosine; 5-deoxyadenosine; debrisoquin; deoxyguanosine; dehydroascorbic acid; dehydroepiandrosterone sulfate; dihydrofolate; digalactosylceramidesulfate; deoxyinosine; edaravone; 2,6-dimethylheptanoyl-carnitine; dopamine-3-O-sulfate; deoxyribose; deoxyuridine; aflatoxin B1-exo-8,9-epoxide; ebastine; hydroxylated-ebastine; estradiol-17beta; 16-glucuronide-estriol; estrone-glucuronide; estrone 3-sulfate; formate; III3Fuc-nLc6Cer; glycolipid; fucacgalfucgalacglcgalgluside heparan sulfate; IV3NeuAc,III3Fuc-nLc4Cer; IV3Neu5Ac,III4Fuc-Lc4Cer; fucfuc132galacglcgal14acglcgalgluside heparan sulfate; fucfucfucgalacglc13galacglcgal14acglcgalgluside heparan sulfate; fucfucfucgalacglcgal14acglcgalgluside heparan sulfate; lacto-N-fucopentaosyl-III-ceramide; fucgalfucgalacglcgalgluside heparan sulfate; fucosyl-galactosylgloboside; 6-deoxy-L-galactose; gal-glcnac-gal-globoside; galfuc12gal14acglcgalgluside heparan sulfate; galfucgalacglcgal14acglcgalgluside heparan sulfate; galgalfucfucgalacglcgalacglcgal14acglcgalgluside heparan sulfate; galgalgalthcrm heparan sulfate; globoside; GD1beta; (5-L-glutamyl)-L-amino acid; GD1c; GDP; betaine; glycerate; GMP; GP1c; GP1calpha; GQ1b; GQ1balpha; guanosine; GT1a; GSSG; GSH; GTP; guanine; H2O2; 4-hydroxy-17beta-estradiol; umbelliferone; 6-hydroxypaclitaxel; hypoxanthine; IDP; IMP; inosine; leukotriene A4; leukotriene B4; leukotriene C4; LTD4; leukotriene E4; limonene; maltose; maltotriose; methanol; L-metanephrine; 3-mercaptolactate-cysteine-disulfide; methylglyoxal; NAD+; NADP+; nifedipine; hydroxy-nifedipine; NO; norepinephrine sulfate; O2-; 9-O-acetylated-GD3; 9-O-acetylated-GT3; hydroxide; omeprazole; (1R,2S)-naphthalene 1,2-oxide; [protein]-L-lysine; perillyl alcohol.
Boundary reactions, extracellular, leaves the system: phenylacetylglutamine; phylloquinone; progesterone; D-proline; prostaglandin D2; prostaglandin E1; prostaglandin E2; prostaglandin F2alpha; pyridoxamine; pyridoxal; ribitol; retinoyl-glucuronide; ribose; D-serine; (S)-3-sulfolactate; sphingosylphosphorylcholine; sphinganine-1-phosphate; sphingosine-1-phosphate; serotonin; starch structure 1; starch structure 2; succinate; sucrose; D-tagatose; taurine; paclitaxel; thiocyanate; THF; thymine; thymidine; thyroxine; tolbutamide; trehalose; triiodothyronine; 3,5,3-triiodothyronine-4-sulfate; testosterone; testosterone glucuronide; testosterone sulfate; thiosulfate; thromboxane A2; tyramine-O-sulfate; UDP; UMP; uracil; urea; uridine; UTP; vitamin D2; vitamin D3; 12-hydroxydodecanoic acid; 14-hydroxytetradecanoic acid; 16-hydroxyhexadecanoic acid; 19-hydroxytestosterone; galactosylglycerol; maltodecaose; phenylacetylglycine; XTP; itaconate; estriol; etiocholanolone; D-ornithine; D-arginine; ADP-glucose; ADP-mannose; D-ribulose; creatinine; glucose-1,6-bisphosphate; hyodeoxycholate; glycodeoxycholate; L-iduronic acid; 4-nitrophenyl-phosphate; 5-L-gamma-glutamyl; agmatine; D-glucitol; G00022; G00032; G00086; N-acetyl-D-mannosamine; orotate; pyridoxal-phosphate; spermine dialdehyde; xanthurenate; homovanillate; G00040; G00079; G00082; G00083; V3(NeuAc)2-Gb5Cer; n5m2masn; coproporphyrin I; coproporphyrin III; gpi_sig; dgpi_prot heparan sulfate; dem2emgacpail_prot heparan sulfate; glcnac-alpha-1,4-core 2; 3-deoxy-D-glycero-D-galacto-2-nonulosonic acid; eumelanin; core 5; core 7; core 8; mem2emgacpail_prot heparan sulfate; 4-hydroxyretinoic acid; m3gacpail_prot heparan sulfate; spermine; dolichol; glycogen; albumin; 1-Acyl Phosphoglycerol; Fatty Acid 9-Cis-Retinol; adrenic acid; eicosanoate; arachidonate; ATP; Beta-Tocopherol; DPA; ceramide-1P pool; DHA; 1,2-diacylglycerol-LD-TAG pool; (4Z,7Z,10Z,13Z,16Z)-DPA; dihomo-gamma-linolenate; omega-3-arachidonic acid; elaidate; Ley Glycolipid; Leb Glycolipid; (S)-Glycerate; glycogenin G4G7; Glycogen, Structure 4 (Glycogenin-1,6-{2[1,4-Glc], [1,4-Glc]}); Glycogen, Structure 5 (Glycogenin-2[1,4-Glc]); palmitolate; cerotic acid; histamine; margaric acid; lignocerate; (6Z,9Z)-octadecadienoic acid; gamma-linolenate; 2-lysolecithin pool; 1-acylglycerol-3P pool; nervonic acid; PC-LD pool; PE-LD pool; PG-CL pool; PS-LD pool; pentadecylic acid; retinyl-ester; 9-cis-retinol; 11-cis-retinol; stearidonic acid; TAG-VLDL pool; (6Z,9Z,12Z,15Z,18Z,21Z)-THA; (9Z,12Z,15Z,18Z,21Z)-TPA.
Boundary reactions, extracellular, leaves the system: (6Z,9Z,12Z,15Z,18Z)-TPA; (9Z,12Z,15Z,18Z)-TTA; EPA; myristic acid; cis-vaccenic acid; Cholesterol Ester; cholesterol-ester pool; cholest-5-ene-3beta,7alpha,24(S)-triol; cholest-5-ene-3beta,7alpha,25-triol; cholest-5-ene-3beta,7alpha,27-triol; 4-aminobutanal; 6-[(1S,2R)-1,2-dihydroxy-3-triphosphooxypropyl]-7,8-dihydropterin; CTP; dGMP; dGTP; glycerone; DHAP; dTMP; dTTP; FAD; formaldehyde; glucose-1-phosphate; isomaltose; 3-keto-beta-D-galactose; lactose-6-phosphate; 3-ketolactose; gamma-glutamyl-beta-cyanoalanine; uroporphyrinogen I; coproporphyrinogen I; gamma-glutamyl-3-aminopropiononitrile; GM2; GM1; PRPP; UDP-glucose; prostaglandin H2; prostaglandin I2; CDP; dTDP; L-3-cyanoalanine; antichymotrypsin; antitrypsin; apoA1; fibrinogen; haptoglobin; plasminogen; prothrombin; MAM00186e; chitobiose; taurolithocholate; glycolithocholate; tauroursodeoxycholate; glycoursodeoxycholate; sulfochenodeoxycholate; Gm4-Pool; glutathionyl-leukotriene C4; S-glutathionyl-2-4-dinitrobenzene; S-glutathionyl-ethacrynic acid; lithocholate; ursodeoxycholate; sulfoglycolithocholate; sulfotaurolithocholate; reverse triiodthyronine; prostaglandin A1; prostaglandin A2; prostaglandin B1; prostaglandin B2; prostaglandin C1; prostaglandin C2; prostaglandin D1; prostaglandin D3; prostaglandin E3; prostaglandin F1alpha; prostaglandin F2beta; prostaglandin G2; malonyl-CoA; eicosanoyl-CoA; CoA; 3-oxodocosanoyl-CoA; spermine monoaldehyde; spermidine monoaldehyde 2; spermidine dialdehyde; hypothiocyanite; spermidine monoaldehyde 1; maltopentaose; beta-casomorphin; beta-casomorphin (1-6); neocasomorphin; neocasomorphin (1-5); apelin-13; apelin-(1-12); maltoheptaose; maltononaose; Cyanosulfurous Acid Anion; Cyanate; 2,3-cyclic-UMP; 3-UMP; kinetensin; kinetensin 1-7; kinetensin 1-8; neuromedin N; neuromedin N(1-4); kinetensin 1-3; kinetensin 4-8; N-acetyl-seryl-aspartyl-lysyl-proline; N-acetyl-seryl-aspartate; lysyl-proline; hypochlorite; nitryl-chloride; gamma-CEHC-glucuronide; gamma-carboxyethyl-hydroxychroman; UDP-galactose; ceramide pool; D-galactosyl-N-acylsphingosine; alloxan; CDP-ethanolamine; 1,2-Diacyl-Sn-Glycerol (Didodecanoyl, N-C12:0); alpha-CEHC-glucuronide; 3-carboxy-alpha-chromanol; hepoxilin A3; 3-Hydroxy Butyryl Carnitine; 3-Hydroxydodecanoylcarnitine; 3-Hydroxydecanoylcarnitine; 3-Hydroxyhexadecenoylcarnitine; 3-Hydroxyhexadecanoylcarnitine; 3-Hydroxy-Isovaleryl Carnitine; 3-Hydroxyoctadecadienoylcarnitine; 3-Hydroxyoctadecanoyl Carnitine; 3-Hydroxy-Octadecenoyl Carnitine; 3-Hydroxy-Tetradecanoyl Carnitine; 3-Hydroxy Tetradecenoyl-7-Carnitine; 3-Hydroxy Trans7,10-Hexadecadienoyl Carnitine; 3-Hydroxy Trans5,8Tetradecadienoyl Carnitine; Decenoyl Carnitine; Decanoyl Carnitine; Sebacoyl Carnitine; Dodecanedioyl Carnitine; Hexadecanedioic Acid Mono-L-Carnitine Ester; malonyl-carnitine; O-butanoylcarnitine; Succinyl Carnitine; Tiglyl Carnitine; Glutaryl Carnitine; Hexanoyl Carnitine; Adipoyl Carnitine; Octenoyl Carnitine; L-octanoylcarnitine; Suberyl Carnitine; Dodecenoyl Carnitine; dodecanoylcarnitine; Decadienoyl Carnitine.
Boundary reactions, extracellular, leaves the system: cis-erucic acid; behenic acid; Docosanedioicacid; Isovaleryl Carnitine; Tetradecadienoyl Carnitine; Tetradecenoyl Carnitine; trans-4-hydroxy-L-proline; cobamide-coenzyme; D-alanyl-D-alanine; Beta-Glucans; carnosine; 3alpha,12alpha-dihydroxy-5beta-cholanate; Beta Glucan-Glycocholate Complex; Beta Glucan-Taurocholic Acid Complex; Beta Glucan-Taurodeoxycholic Acid Complex; Glycyl-Glycine; Glycylsarcosine; Gums; Guar Gum-Deoxyxholic Acid Complex; Guar Gum-Glycocholate Complex; Guar Gum-Taurocholic Acid Complex; Leucyl-Glycine; Leucylleucine; Pectin; Pectin-Deoxycholic Acid Complex; Pectin-Glycocholate Complex; Pectin-Taurocholic Acid Complex; Psyllium; Psillium-Glycocholic Acid Complex; Psyllium-Taurocholic Acid Complex; Psyllium-Taurodeoxycholic Acid Complex; S-Sulfo-L-Cysteine; taurodeoxycholate; cysteamine; dephospho-CoA; FMN; hypotaurine; phosphopantetheine; pantetheine; ubiquinone; ubiquinol; 4-hydroxyphenylpyruvate; 3-methyl-2-oxobutyrate; 2-oxo-3-methylvalerate; 4-methyl-2-oxopentanoate; 5-methylthioadenosine; 5-oxoproline; SAH; AICAR; anthranilate; N-carbamoyl-L-aspartate; 2-phospho-D-glycerate; 5-hydroxyindoleacetate; 3-ureidopropionate; phosphocholine; L-cystathionine; dCMP; dimethylglycine; ethanolamine-phosphate; sn-glycerol-3-PC; glyceraldehyde; guanidinoacetate; homocysteine; isocitrate; 4-hydroxy-2-quinolinecarboxylic acid; L-2-aminoadipate; kynurenine; PEP; quinolinate; xanthosine-5-phosphate; xanthosine; 3-phospho-D-glycerate; 3-hydroxyanthranilate; UDP-glucuronate; 3-hydroxy-L-kynurenine; nicotinate ribonucleotide; orotidine-5-phosphate; sn-glycerol-3-phosphate; argininosuccinate; O-acetylcarnitine; O-propanoylcarnitine; (6Z,9Z)-octadecadienoylcarnitine; octadecenoylcarnitine(5); stearoylcarnitine; L-palmitoylcarnitine; palmitoleoyl-carnitine; 3-Methyl-Thio-Propionate; 8,9-EET; 12(S)-HPETE; 15(S)-HPETE; 15-Keto-Prostaglandin F2A; 21-hydroxypregnenolone; 2-oxoadipate; 4-hydroxyphenyllactate; 3-hydroxyisobutyrate; hydracrylate; 3-(3-Hydroxy-Phenyl)Propionate Hydroxy Derivative Glucuronide; 3-Methylhistidine; 3-ureidoisobutyrate; 4-acetamidobutanoate; gamma-butyrobetaine; dihydrothymine; 5,6-Dihydrouracil; 5(S)-HPETE; provitamin D3; Acetyl-Glycine; Acetyl-L-Lysine; N-acetylornithine; Acetyl-Threonine; Adipic Acid; 2-Hydroxyadipic Acid; SAM; 19-Hydroxyandrost-4-Ene-3,17-Dione; O-Arachidonoyl Ethanolamine; biliverdin; (S)-2-aminobutanoate; N-acetylmethionine; 13(S)-HPODE; 5(S)-HETE; prostaglandin J2; lipoxin A4; lipoxin B4; anandamide; 5,6-EET; 11,12-EET; 14,15-EET; 9(10)-EpOME; 12(13)-EpOME; 6-oxo-prostaglandin F1alpha; 5beta-cholestane-3alpha,7alpha,12alpha,24s,25-pentol; 8-Dehydrocholesterol; N-acetyl-L-alanine; N-acetyl-L-asparagine; beta-hydroxy-beta-methylbutyrate; 3-O-methyldopa; 6-trans-LTB4; 15(S)-HETrE; Cis,Cis-11,14-Eicosadienoic Acid; 15-deoxy-PGD2; androsterone sulfate; 5,12,20-TriHETE; 15(S)-HEPE; leukotriene B5; 14,15-DiHETE; cortisone; C12:0-Ethanolamide, Didecanoyl Ethanolamide; Dihomo-Gamma-Linolenoyl Ethanolamide; Docosahexaenoyl Ethanolamide; Docosatetraenoyl Ethanolamide (22:4, Delta 7, 10, 13, 16); Dodecanedioic Acid.
Boundary reactions, extracellular, leaves the system: (9E)-octadecenoylcarnitine; N-formimino-L-glutamate; methylmalonate; Heptadecanoyl Thanolamide (C17:0); Hexadecenoyl Ethanolamide, C16:1-Ethanolamide (Delta 9); Hexadecanediocacid; homogentisate; homocarnosine; Homocitrulline; hexanoyl-CoA; 20-COOH-LTB4; 20-OH-LTB4; Linoleoyl Ethanolamide; linoleic-carnitine; L-pipecolate; lathosterol; 1-Arachidonoyl Glycerol; 1-Linoleoylglycerol; 1-Oleoylglycerol; 1-Palmitoylglycerol; 1-Stearoylglycerol; (R)-mevalonate; inositol-1-phosphate; N-acetyl-L-aspartate; N-(omega)-hydroxyarginine; Oleoyl Ethanolamide; 1-Arachidonoylglycerophosphoinositol; 1-Palmitoylglycerophosphoinositol; 1-Stearoylglycerophosphoinositol; 2-Linoleoylglycerophosphocholine; 2-Oleoylglycerophosphocholine; 2-Palmitoylglycerophosphocholine; 2-Stearoylglycerophosphocholine; 1-Arachidonoyl-Glycero-3-Phosphocholine; 1-Docosahexaenoylglycerophosphocholine; 1-Eicosadienoylglycerophosphocholine (Delta 11,14); 1-Eicosatrienoylglycerophosphocholine (Delta 11, 14, 17); 1-Heptadecanoylglycerophosphocholine; 1-Linoleoylglycerophosphocholine (Delta 9,12); 1-Myristoylglycerophosphocholine; 1-Pentadecanoylglycerophosphocholine, Sn1-Lpc (15:0); 1-Octadeca-Trienoylglycerophosphocholine, Sn1-Lpc (18:3, Delta 9, 12, 15); 1-Octadeca-Trienoylglycerophosphocholine, Sn1-Lpc (18:3, Delta 6, 9, 12); 1-Nonadecanoylglycerophosphocholine, Sn1-Lpc (19:0); 1-Eicosenoylglycerophosphocholine (Delta 11) ,Sn1-Lpc (20:1); 1-Dihomo-Linolenoylglycerophosphocholine (20:3, Delta 8, 11, 14), Lysopc A C20:3; 1-Eicosatetraenoylglycerophosphocholine (Delta 8, 11, 14, 17), Sn1-Lpc (20:4); 1-Eicosapentenoylglycerophosphocholine (Delta 5, 8, 11, 14, 17), Sn1-Lpc (20:5); 1-Docosatetraenoylglycerophosphocholine (Delta 7, 10, 13, 16), Sn1-Lpc (22:4); 1-Docosapentenoylglycerophosphocholine (Delta 7, 10, 13, 16, 19), Sn1-Lpc (22:5)-W3; 1-Docosapentenoylglycerophosphocholine (Delta 4, 7, 10, 13, 16), Sn1-Lpc (22:5)-W6; 1-Docosahexenoylglycerophosphocholine (Delta 4, 7, 10, 13, 16, 19), Sn1-Lpc (22:6); 1-Lignocericylglycerophosphocholine (24:0), Lysopc A C24; Lysopc A C26:1 (Delta 5); Lysopc A C28:0; Lysopc A C28:1 (Delta 5); 1-Oleoylglycerophosphocholine (Delta 9); 1-Palmitoylglycerophosphocholine; 1-Palmitoleoylglycerophosphocholine (Delta 9); 1-Stearoylglycerophosphocholine; L-hydroxylysine; 1-Didecanoylglycerophosphoethanolamine (C12:0 Pe); 1-Tridecanoylglycerophosphoethanolamine (C13:0 Pe); 1-Myristoylglycerophosphoethanolamine (C14:0 Pe); 1-Pentadecanoylglycerophosphoethanolamine (C15:0 Pe); 1-Hexadecenoylglycerophosphoethanolamine (C16:1 Pe, Delta 9); 1-Heptadecanoylglycerophosphoethanolamine (C17:0 Pe); 1-Eicosatrienoylglycerophosphoethanolamine (Delta 11, 14, 17), Lpe (20:3); 1-Docosatetraenoyglycerophosphoethanolamine (22:4, Delta 7, 10, 13, 16); 1-Docosahexenoylglyceroethanolamine (Delta 4, 7, 10, 13, 16, 19), Lpe (22:6); 2-Linoleoylglycerophosphoethanolamine; 1-Arachidonoyl-Sn-Glycero-3-Phosphoethanolamine; 1-Dihomo-Linolenoylglycerophosphoethanolamine (20:3, Delta 8, 11, 14); 1-Linoleoylglycerophosphoethanolamine (Delta 9,12); Pentadecanoyl Thanolamide (C15:0); 1-Oleoylglycerophosphoethanolamine (Delta 9); 1-Palmitoylglycerophosphoethanolamine; 1-Stearoylglycerophosphoethanolamine; Palmitoylethanolamide; saccharopine; Sebacicacid; Sm (D18:0/24:1), Sphingomyelin; Sm (D18:1/14:0), Sphingomyelin; Sm (D18:1/15:0), Sphingomyelin; Sm (D18:1/16:0), Sphingomyelin; Sm (D18:1/16:1), Sphingomyelin; Sm (D18:1/17:0), Sphingomyelin; Sm (D18:1/18:0), Sphingomyelin; Sm (D18:1/18:1), Sphingomyelin; Sm (D18:1/20:0), Sphingomyelin; Sm (D18:1/20:1), Sphingomyelin; Sm (D18:1/21:0), Sphingomyelin; Sm (D18:1/22:0), Sphingomyelin; Sm (D18:1/22:1), Sphingomyelin; Sm (D18:1/23:0), Sphingomyelin; Sm (D18:0/24:0), Sphingomyelin; Sm (D18:0/25:0), Sphingomyelin; Stearoyl Ethanolamide; Suberic Acid; Cia-5,8, Tetradecadienoic Acid; C14:0-Ethanolamide, Tetradecanoyl Ethanolamide; threonate; N6,N6,N6-trimethyl-L-lysine; Tridecanoyl Thanolamide (C13:0); tetradecenoylcarnitine(5); thromboxane B2; urocanate; 10-HETE; 1-Vaccenoyl-Cholesterol, Cholesterol-Ester (18:1, Delta 11); 1-Linoleoyl-Cholesterol, Cholesterol-Ester (18:2, Delta 9, 12); 1-Gamma-Linolenoyl-Cholesterol, Cholesterol-Ester (18:3, Delta 6, 9, 12); Cholesteryl Arachidonate, Cholesterol-Ester (20:4, Delta 5,8,11,14); 1-Timnodnoyl-Cholesterol, Cholesterol-Ester (20:5, Delta 5,8,11,14,17); Cholesteryl Docosahexanoate, Cholesterol-Ester (22:6, Delta 4,7,10,13,16,19); Acetyl Isoleucine (Chemspider Id: 9964364); N-Acetylleucine; Acetylhomoserine; Phenylacetylglycine_phacgly; 3-(3-Hydroxy-Phenyl)Propionate; 3-methoxytyramine; 5-aminolevulinate; D-Arabitol; N-acetyl-L-glutamate; allantoin; cis-gondoic acid; lauric acid; Glycerol 2-Phosphate; glycolate; L-cysteate; OAA; phenylacetate; Phenyllactate; 3-phosphoserine; (9E)-tetradecenoic acid; 3-Hydroxycinnamic Acid; 3-Hydroxyphenylpropionic Acid (3-Hppa); hippurate; benzoate; P-Cresol; P-Cresol Sulfate; Indoxyl Sulfate; normetanephrine; 16alpha-hydroxyestrone; retinal; maltotetraose; L-Prolinylglycine; dihydrobiopterin; tetrahydrobiopterin; Alanyl-Arginyl-Cysteine; Alanyl-Arginyl-Glycine.

Subsystem: Exchange/demand reactions